Pathway: Starch and sucrose metabolism - Alteromonas macleodii Balearic Sea AD45
KEGG pathway amb00500
Organism: Alteromonas macleodii Balearic Sea AD45 (Prokaryotes > Bacteria > other Gammaproteobacteria > Alteromonas)
Projected from a reference pathway through KEGG orthologs, so not all of it need apply to this organism.
Class: Metabolism > Carbohydrate metabolism

Glycogen biosynthesis, glucose-1P => glycogen/starch (module M00854, complete in this genome)
1) D-Glucose 1-phosphate => UDP-glucose. UTP + D-Glucose 1-phosphate <=> Diphosphate + UDP-glucose (R00289, EC 2.7.7.9). Catalysed by UTP--glucose-1-phosphate uridylyltransferase: AMBAS45_04610.
2) UDP-glucose => Amylose. Reaction R00292. No gene is listed for this step.
3) From the substrate of step 1: D-Glucose 1-phosphate => ADP-glucose. ATP + D-Glucose 1-phosphate <=> Diphosphate + ADP-glucose (R00948, EC 2.7.7.27). Catalysed by glucose-1-phosphate adenylyltransferase: glgC (AMBAS45_08180).
4) ADP-glucose => Amylose. ADP-glucose + Amylose <=> ADP + Amylose (R02421, EC 2.4.1.21). Catalysed by starch synthase: glgA (AMBAS45_01165).
5) Amylose <=> Starch (R02110, EC 2.4.1.18). Catalysed by 1,4-alpha-glucan branching enzyme: AMBAS45_11775.

Glycogen degradation, glycogen => glucose-6P (module M00855, complete in this genome)
1) Starch => D-Glucose 1-phosphate. Starch + Orthophosphate <=> Amylose + D-Glucose 1-phosphate (R02111, EC 2.4.1.1). Catalysed by glycogen phosphorylase: AMBAS45_07310; 4-alpha-glucanotransferase: malQ (AMBAS45_11780); pullulanase: AMBAS45_09695.
2) D-Glucose 1-phosphate <=> D-Glucose 6-phosphate (R08639, EC 5.4.2.2). Catalysed by phosphoglucomutase: AMBAS45_07305.

Further reactions
Starch => Maltodextrin. Starch + n H2O <=> (n+1) Maltodextrin (R11261, EC 3.2.1.68). Catalysed by isoamylase: AMBAS45_11770.
D-Glucose => D-Glucose 6-phosphate. ATP + D-Glucose <=> ADP + D-Glucose 6-phosphate (R00299, EC 2.7.1.2). Catalysed by glucokinase: AMBAS45_11800.
alpha,alpha-Trehalose => D-Glucose. alpha,alpha-Trehalose + H2O <=> 2 D-Glucose (R00010, EC 3.2.1.28). Catalysed by alpha,alpha-trehalase: AMBAS45_01530.
D-Glucose 6-phosphate <=> D-Fructose 6-phosphate (R00771, EC 5.3.1.9). Catalysed by glucose-6-phosphate isomerase: pgi (AMBAS45_15035).
alpha,alpha-Trehalose => alpha,alpha'-Trehalose 6-phosphate. alpha,alpha-Trehalose + Protein N(pi)-phospho-L-histidine <=> alpha,alpha'-Trehalose 6-phosphate + Protein histidine (R02780, EC 2.7.1.201). Catalysed by sugar PTS system EIIA component: AMBAS45_07365.
Cellobiose => D-Glucose. Cellobiose + H2O <=> 2 D-Glucose (R00306, EC 3.2.1.21). Catalysed by beta-glucosidase: AMBAS45_18490; beta-glucosidase: AMBAS45_18500.
Cellodextrin => Cellobiose + D-Glucose. Cellodextrin + (n-2) H2O <=> (n-2) D-Glucose + Cellobiose (R02887, EC 3.2.1.21). Catalysed by beta-glucosidase: AMBAS45_18490; beta-glucosidase: AMBAS45_18500.
Starch <=> Dextrin + Maltose (R02112, EC 3.2.1.1). Catalysed by alpha-amylase: AMBAS45_11270.
Maltose => Maltose 6'-phosphate. Protein N(pi)-phospho-L-histidine + Maltose <=> Protein histidine + Maltose 6'-phosphate (R04111, EC 2.7.1.208). Catalysed by sugar PTS system EIIA component: AMBAS45_07365.
Maltose => D-Glucose + Amylose. Amylose + n D-Glucose <=> n Maltose (R05196, EC 2.4.1.25). Catalysed by 4-alpha-glucanotransferase: malQ.
Maltodextrin => Maltose. Maltodextrin + H2O <=> Maltose (R11262, EC 3.2.1.1). Catalysed by alpha-amylase: AMBAS45_11270.
D-Fructose => D-Fructose 6-phosphate. ATP + D-Fructose <=> ADP + D-Fructose 6-phosphate (R00760, EC 2.7.1.4). Catalysed by fructokinase: AMBAS45_18115.
Sucrose <=> D-Fructose + D-Glucose 1-phosphate. Sucrose + Orthophosphate <=> D-Fructose + D-Glucose 1-phosphate (R00803, EC 2.4.1.7). Catalysed by sucrose phosphorylase: AMBAS45_10730, AMBAS45_12160.
Sucrose => D-Fructose + Amylose. Sucrose + Amylose <=> D-Fructose + Amylose (R01823, EC 2.4.1.4). Catalysed by amylosucrase: AMBAS45_18035.
beta-D-Glucoside => D-Glucose. beta-D-Glucoside + H2O <=> D-Glucose + ROH (R03527, EC 3.2.1.21). Catalysed by beta-glucosidase: AMBAS45_18490; beta-glucosidase: AMBAS45_18500.

Modules complete in this genome
Glycogen degradation, glycogen => glucose-6P (M00855)
Glycogen biosynthesis, glucose-1P => glycogen/starch (M00854)
